One subsystem of AGORA2 Salmonella enterica subsp enterica serovar Enteritidis str CDC 2010K 1747, a genome-scale metabolic model of Salmonella enterica subsp enterica serovar Enteritidis str CDC 2010K 1747, version 2.01: 23 reactions and 18 genes.

- chorismate + L-glutamine → 4-amino-4-deoxychorismate + L-glutamate in the cytosol. 4-amino-4-deoxychorismate synthase (EC 2.6.1.85), encoded by 885387.3.2350_22.peg or 885387.3.3499_21.peg. MetaNetX MNXR30623.
- 4-amino-4-deoxychorismate → 4-Aminobenzoate + H+ + Pyruvate in the cytosol. 4-aminobenzoate synthase (EC 4.1.3.38), encoded by 885387.3.3035.peg. MetaNetX MNXR467.
- 2-Amino-4-hydroxy-6-hydroxymethyl-7,8-dihydropteridine + 4-Aminobenzoate → Dihydropteroate + H2O in the cytosol. dihydropteroate synthase (EC 2.5.1.15), encoded by SEEE1747_RS46040. MetaNetX MNXR1587.
- ATP + Dihydropteroate + L-glutamate → ADP + 7,8-Dihydrofolate + H+ + phosphate in the cytosol. dihydrofolate synthase (EC 6.3.2.12), encoded by 885387.3.1701_11_19.peg. MetaNetX MNXR32670.
- 7,8-Dihydrofolate + NADP+ ⇌ Folate + NADPH in the cytosol. dihydrofolate reductase (EC 1.5.1.3), encoded by SEEE1747_RS27825. MetaNetX MNXR2269.
- 7,8-Dihydrofolate + H+ + NADPH ⇌ NADP+ + 5,6,7,8-Tetrahydrofolate in the cytosol. Dihydrofolate Reductase (EC 1.5.1.3), encoded by 885387.3.782_12.peg. Rhea 15012; KEGG R00939; MetaNetX MNXR97401.
- ATP + L-glutamate + 5,6,7,8-Tetrahydrofolate → ADP + H+ + phosphate + Tetrahydrofolyl-[Glu](2) in the cytosol. TetrahydrofolateL-glutamate gamma-ligase (ADP-forming) (EC 6.3.2.17), encoded by 885387.3.1701_11_19.peg. MetaNetX MNXR82872.
- 2-Amino-4-hydroxy-6-hydroxymethyl-7,8-dihydropteridine diphosphate + 4-Aminobenzoate → Dihydropteroate + Diphosphate in the cytosol. dihydropteroate synthase (EC 2.5.1.15), encoded by 885387.3.4699.peg. MetaNetX MNXR69004.
- 10-Formyltetrahydrofolate + ATP + 4 L-glutamate → 10-formyltetrahydrofolate-[Glu](5) + ADP + 3 H2O + H+ + phosphate in the cytosol. Folylpolyglutamate Synthetase (10Fthf) (EC 6.3.2.17), encoded by SEEE1747_RS32170 and SEEE1747_RS32170. MetaNetX MNXR81305.
- meso-2,6-Diaminoheptanedioate + H2O + NADP+ ⇌ H+ + L-2-Amino-6-oxopimelate + NADPH + Ammonium in the cytosol. Meso-diaminopimelate D-dehydrogenase (EC 1.4.1.16), encoded by 885387.3.1707.peg or 885387.3.4406.peg. MetaNetX MNXR93769.
- 7,8-dihydroneopterin 3-triphosphate(4-) + H2O → Dihydroneopterin monophosphate + H+ + Diphosphate in the cytosol. Dihydroneopterin triphosphate pyrophosphatase (EC 3.6.1.-), no gene assigned. MetaNetX MNXR1717.
- Dihydroneopterin monophosphate + H2O → Dihydroneopterin + phosphate in the cytosol. Dihydroneopterin monophosphate dephosphorylase (EC 3.6.1.-), no gene assigned. MetaNetX MNXR1716.
- Dihydroneopterin → 2-Amino-4-hydroxy-6-hydroxymethyl-7,8-dihydropteridine + glycolaldehyde in the cytosol. dihydroneopterin aldolase (EC 4.1.2.25), encoded by 885387.3.4616_7.peg. MetaNetX MNXR1567.
- 2-Amino-4-hydroxy-6-hydroxymethyl-7,8-dihydropteridine + ATP → 2-Amino-4-hydroxy-6-hydroxymethyl-7,8-dihydropteridine diphosphate + AMP + H+ in the cytosol. 2-amino-4-hydroxy-6-hydroxymethyldihydropteridine diphosphokinase (EC 2.7.6.3), encoded by 885387.3.674.peg. MetaNetX MNXR55638.
- 5-formyltetrahydrofolate(2-) + ATP → ADP + 5,10-Methenyltetrahydrofolate + phosphate in the cytosol. 5-Formethyltetrahydrofolate Cyclo-Ligase (EC 6.3.3.2), encoded by SEEE1747_RS44905. Rhea 10491; KEGG R02301; MetaNetX MNXR99668.
- H2O + 5,10-Methenyltetrahydrofolate ⇌ 10-Formyltetrahydrofolate + H+ in the cytosol. Methenyltetrahydrofolate Cyclohydrolase (EC 3.5.4.9), encoded by SEEE1747_RS29910 and SEEE1747_RS29910. Rhea 23703; KEGG R01655; MetaNetX MNXR101748.
- 10-Formyltetrahydrofolate + H2O → Formate + H+ + 5,6,7,8-Tetrahydrofolate in the cytosol. formyltetrahydrofolate deformylase (EC 3.5.1.10), encoded by SEEE1747_RS35455. MetaNetX MNXR2317.
- 5,10-Methylenetetrahydrofolate + NADP+ ⇌ 5,10-Methenyltetrahydrofolate + NADPH in the cytosol. Methylenetetrahydrofolate Dehydrogenase (NADP) (EC 1.5.1.5), encoded by SEEE1747_RS29910 and SEEE1747_RS29910. Rhea 22815; KEGG R01220; MetaNetX MNXR101749.
- 5-Methyltetrahydrofolate + NADP+ ⇌ 2 H+ + 5,10-Methylenetetrahydrofolate + NADPH in the cytosol. methylenetetrahydrofolate reductase NADPH2 (EC 1.5.1.20), encoded by SEEE1747_RS26005. MetaNetX MNXR3645.
- GTP + H2O → Formamidopyrimidine nucleoside triphosphate in the cytosol. GTP 7, 8-8, 9-Dihydrolase (EC 3.5.4.16), encoded by SEEE1747_RS29080. MetaNetX MNXR2834.
- Formamidopyrimidine nucleoside triphosphate + H2O → 2,5-Diaminopyrimidine nucleoside triphosphate + Formate + H+ in the cytosol. Formamidopyrimidine Nucleoside Triphosphate 7, 8-8, 9-Dihydrolase (EC 3.5.4.16), encoded by SEEE1747_RS29080. MetaNetX MNXR85297.
- 2,5-Diaminopyrimidine nucleoside triphosphate → 2,5-Diamino-6-(5-triphosphoryl-3,4-trihydroxy-2-oxopentyl)- amino-4-oxopyrimidine in the cytosol. GTP 7, 8-8, 9-Dihydrolase (EC 3.5.4.16), encoded by SEEE1747_RS29080. MetaNetX MNXR74388.
- 7,8-dihydroneopterin 3-triphosphate(4-) + H2O → 2,5-Diamino-6-(5-triphosphoryl-3,4-trihydroxy-2-oxopentyl)- amino-4-oxopyrimidine in the cytosol. 2-Amino-4-Hydroxy-6- (Erythro-1, 2, 3-Trihydroxypropyl) Dihydropteridine Triphosphate 7, 8-8, 9-Dihydrolase (EC 3.5.4.16), encoded by SEEE1747_RS29080. MetaNetX MNXR74304.

Subsystem: Folate metabolism